Peptide metabolism in Helicobacter pylori Shi112
Subsystem of AGORA2 Helicobacter pylori Shi112, a genome-scale metabolic model of Helicobacter pylori Shi112, version 2.01. It holds 18 reactions and 2 genes.
Reactions are grouped by the subsystem they have in other AGORA2 strains.

1. Hydrolysis of L-alanyl-L-aspartate, EC 3.4.11.23
   L-alanyl-L-aspartate + Water <-> L-alanine + L-aspartate  (cytoplasm)
   Genes: HPSH112_RS06430 or HPSH112_RS04070

2. Hydrolysis of L-alanyl-L-glutamine, EC 3.4.11.23
   L-alanyl-L-glutamine + Water <-> L-alanine + L-glutamine  (cytoplasm)
   Genes: HPSH112_RS06430 or HPSH112_RS04070

3. Hydrolysis of L-alanyl-L-glutamate, EC 3.4.11.23
   L-alanyl-L-glutamate + Water <-> L-alanine + L-glutamate  (cytoplasm)
   Genes: HPSH112_RS06430 or HPSH112_RS04070

4. Hydrolysis of L-alanylglycine, EC 3.4.11.23
   L-alanylglycine + Water <-> L-alanine + Glycine  (cytoplasm)
   Genes: HPSH112_RS06430 or HPSH112_RS04070

5. Hydrolysis of L-alanyl-L-histidine, EC 3.4.11.23
   L-alanyl-L-histidine + Water <-> L-alanine + L-histidine  (cytoplasm)
   Genes: HPSH112_RS06430 or HPSH112_RS04070

6. Hydrolysis of L-alanyl-L-leucine, EC 3.4.11.23
   L-alanyl-L-leucine + Water <-> L-alanine + L-leucine  (cytoplasm)
   Genes: HPSH112_RS06430 or HPSH112_RS04070

7. Hydrolysis of L-alanyl-L-threonine, EC 3.4.11.23
   L-alanyl-L-threonine + Water <-> L-alanine + L-threonine  (cytoplasm)
   Genes: HPSH112_RS06430 or HPSH112_RS04070

8. Hydrolysis of L-methionyl-L-alanine, EC 3.4.11.23
   Water + L-methionyl-L-alanine <-> L-alanine + L-methionine  (cytoplasm)
   Genes: HPSH112_RS06430 or HPSH112_RS04070

9. Hydrolysis of Glycyl-L-methionine, EC 3.4.11.23
   Glycyl-L-methionine + Water <-> Glycine + L-methionine  (cytoplasm)
   Genes: HPSH112_RS06430 or HPSH112_RS04070

10. Hydrolysis of Glycyl-L-asparagine, EC 3.4.11.23
   Glycyl-L-asparagine + Water <-> L-asparagine + Glycine  (cytoplasm)
   Genes: HPSH112_RS06430 or HPSH112_RS04070

11. Hydrolysis of Glycyl-L-aspartate, EC 3.4.11.23
   Glycyl-L-aspartate + Water <-> L-aspartate + Glycine  (cytoplasm)
   Genes: HPSH112_RS06430 or HPSH112_RS04070

12. Hydrolysis of Glycyl-L-glutamine, EC 3.4.11.23
   Glycyl-L-glutamine + Water <-> L-glutamine + Glycine  (cytoplasm)
   Genes: HPSH112_RS06430 or HPSH112_RS04070

13. Hydrolysis of Glycyl-L-glutamate, EC 3.4.11.23
   Glycyl-L-glutamate + Water <-> L-glutamate + Glycine  (cytoplasm)
   Genes: HPSH112_RS06430 or HPSH112_RS04070

14. Hydrolysis of Glycylleucine, EC 3.4.11.2
   Glycylleucine + Water <-> Glycine + L-leucine  (cytoplasm)
   Genes: HPSH112_RS06430 or HPSH112_RS04070

15. Hydrolysis of Glycylphenylalanine, EC 3.4.11.2
   Glycylphenylalanine + Water <-> Glycine + L-phenylalanine  (cytoplasm)
   Genes: HPSH112_RS06430 or HPSH112_RS04070

16. Hydrolysis of Prolylglycine, EC 3.4.13.18
   Glycylproline + Water <-> Glycine + L-proline  (cytoplasm)
   Genes: HPSH112_RS06430 or HPSH112_RS04070

17. Hydrolysis of Glycyl-L-tyrosine, EC 3.4.11.23
   Glycyl-L-tyrosine + Water <-> Glycine + L-tyrosine  (cytoplasm)
   Genes: HPSH112_RS06430 or HPSH112_RS04070

18. Gly-Cys aminopeptidase
   Gly-Cys + Water -> L-cysteine + Glycine  (cytoplasm)
   Genes: HPSH112_RS06430 or HPSH112_RS04070